SRR9206208.asm1 (Gibbons-Lab/2021_microbiome_course_data): Other Amino Acid Metabolism
Organism: an organism or community that the file does not name
3 reactions and 2 genes.
The model file names no subsystems; reactions are grouped by the subsystem or pathway that their identifiers have in BiGG, VMH, KEGG or MetaCyc, so a group may be only a fragment of its pathway.

- Acetamide + H2O → Acetate + Ammonium in the cytosol. Amidase (EC 3.5.1.4), encoded by k141_72_173.
- Choline + NAD+ → Betaine aldehyde + H+ + NADH in the cytosol. Choline dehydrogenase (EC 1.1.1.1), encoded by k141_102_57.
- H+ + Ammonium hydroxide ⇌ H2O + Ammonium in the cytosol. NH4OH dissociation, no gene assigned.